EMBL GEMs Bifidobacterium angulatum DSM 20098 JCM 7096: Citric Acid Cycle
Organism: Bifidobacterium angulatum DSM 20098 JCM 7096
7 reactions and 7 genes.
The model file names no subsystems; reactions are grouped by the subsystem or pathway that their identifiers have in BiGG, VMH, KEGG or MetaCyc, so a group may be only a fragment of its pathway.

- L-Malate + Nicotinamide adenine dinucleotide ⇌ H+ + Nicotinamide adenine dinucleotide - reduced + Oxaloacetate in the cytosol. Malate dehydrogenase (EC 1.1.1.37), encoded by BBAG_RS05805 or WP_033509057.1.
- Acetyl-CoA + H2O + Oxaloacetate → Citrate + Coenzyme A + H+ in the cytosol. Citrate synthase (EC 2.3.3.3), encoded by BBAG_RS01945.
- Citrate ⇌ Isocitrate in the cytosol. Aconitase (EC 4.2.1.3), encoded by acnA.
- Cis-Aconitate + H2O ⇌ Isocitrate in the cytosol. Aconitase (half-reaction B, Isocitrate hydro-lyase) (EC 4.2.1.3), encoded by acnA.
- Isocitrate + Nicotinamide adenine dinucleotide phosphate ⇌ 2-Oxoglutarate + CO2 + Nicotinamide adenine dinucleotide phosphate - reduced in the cytosol. Isocitrate dehydrogenase (NADP) (EC 1.1.1.42), encoded by BBAG_RS04335.
- Citrate ⇌ Cis-Aconitate + H2O in the cytosol. Aconitase (half-reaction A, Citrate hydro-lyase) (EC 4.2.1.3), encoded by acnA.
- ATP + Coenzyme A + Succinate ⇌ ADP + Phosphate + Succinyl-CoA in the cytosol. Succinyl-CoA synthetase (ADP-forming) (EC 6.2.1.5), encoded by sucC and sucD.

Genes: acnA, BBAG_RS01945, BBAG_RS04335, BBAG_RS05805, WP_033509057.1, sucC, sucD